akk_GCF_018847155.1 (Zhangjyfree/fast-mic-manuscript): starch biosynthesis
Organism: an organism or community that the file does not name
11 reactions and 3 genes.

- Glucose-1-phosphate ⇌ D-glucose-6-phosphate in the cytosol. alpha-D-Glucose 1-phosphate 1,6-phosphomutase (EC 5.4.2.2), encoded by NZ_CP072024_1_209.
- D-glucose-6-phosphate ⇌ D-fructose-6-phosphate in the cytosol. D-glucose-6-phosphate aldose-ketose-isomerase (EC 5.3.1.9), encoded by NZ_CP072024_1_2156.
- beta-D-Glucose 6-phosphate ⇌ D-fructose-6-phosphate in the cytosol. beta-D-Glucose 6-phosphate ketol-isomerase (EC 5.3.1.9), encoded by NZ_CP072024_1_2156.
- D-glucose-6-phosphate ⇌ beta-D-Glucose 6-phosphate in the cytosol. alpha-D-Glucose 6-phosphate ketol-isomerase (EC 5.3.1.9), encoded by NZ_CP072024_1_2156.
- Glucose-1-phosphate ⇌ beta-D-Glucose 6-phosphate in the cytosol. alpha-D-glucose 1,6-phosphomutase (EC 5.4.2.2), encoded by NZ_CP072024_1_209.
- Ribose 1-phosphate ⇌ ribose-5-phosphate in the cytosol. D-Ribose 1,5-phosphomutase (EC 5.4.2.2), encoded by NZ_CP072024_1_209.
- alpha-D-Hexose 1-phosphate ⇌ alpha-D-Hexose 6-phosphate in the cytosol. alpha-D-Hexose 1-phosphate 1,6-phosphomutase (EC 5.4.2.2), encoded by NZ_CP072024_1_209.
- branching glycogen → Glycogen in the cytosol. 1,4-alpha-glucan branching enzyme (glycogen -> bglycogen) (EC 2.4.1.18), encoded by NZ_CP072024_1_1930.
- Amylose ⇌ Glycogen in the cytosol. 1,4-alpha-glucan branching enzyme (EC 2.4.1.18), encoded by NZ_CP072024_1_1930.
- Ribose 1-phosphate ⇌ alpha-D-Ribose 5-phosphate in the cytosol. D-Ribose 1,5-phosphomutase (EC 5.4.2.2), encoded by NZ_CP072024_1_209.
- 6-O-phosphonato-alpha-D-glucopyranose ⇌ 6-O-phosphonato-beta-D-fructofuranose in the cytosol. alpha-D-Glucose 6-phosphate ketol-isomerase (EC 5.3.1.9), encoded by NZ_CP072024_1_2156.